# Cardiolipin Biosynthesis CL(i-15:0/i-20:0/a-21:0/i-24:0) (PW502596)

Organism: Homo sapiens
Category: Metabolic

## Summary
Cardiolipin (CL) is an important component of the inner mitochondrial membrane where it constitutes about 20% of the total lipid composition. It is essential for the optimal function of numerous enzymes that are involved in mitochondrial energy metabolism (Wikipedia). Cardiolipin biosynthesis occurs mainly in the mitochondria, but there also exists an alternative synthesis route for CDP-diacylglycerol that takes place in the endoplasmic reticulum. This second route may supplement this pathway. All membrane-localized enzymes are coloured dark green in the image. First, dihydroxyacetone phosphate (or glycerone phosphate) from glycolysis is used by the cytosolic enzyme glycerol-3-phosphate dehydrogenase [NAD(+)] to synthesize sn-glycerol 3-phosphate. Second, the mitochondrial outer membrane enzyme glycerol-3-phosphate acyltransferase esterifies an acyl-group to the sn-1 position of sn-glycerol 3-phosphate to form 1-acyl-sn-glycerol 3-phosphate (lysophosphatidic acid or LPA). Third, the enzyme 1-acyl-sn-glycerol-3-phosphate acyltransferase converts LPA into phosphatidic acid (PA or 1,2-diacyl-sn-glycerol 3-phosphate) by esterifying an acyl-group to the sn-2 position of the glycerol backbone. PA is then transferred to the inner mitochondrial membrane to continue cardiolipin synthesis. Fourth, magnesium-dependent phosphatidate cytidylyltransferase catalyzes the conversion of PA into CDP-diacylglycerol. Fifth, CDP-diacylglycerol--glycerol-3-phosphate 3-phosphatidyltransferase synthesizes phosphatidylglycerophosphate (PGP). Sixth, phosphatidylglycerophosphatase and protein-tyrosine phosphatase dephosphorylates PGP to form phosphatidylglycerol (PG). Last, cardiolipin synthase catalyzes the synthesis of cardiolipin by transferring a phosphatidyl group from a second CDP-diacylglycerol to PG. It requires a divalent metal cation cofactor.

## Reactions among these elements
1. Dihydroxyacetone phosphate + NADH => Glycerol 3-phosphate + NAD; catalysed by Glycerol-3-phosphate dehydrogenase [NAD(+)], cytoplasmic (GPD1)
2. Isopentadecanoyl-CoA + Glycerol 3-phosphate => Coenzyme A + LysoPA(i-15:0/0:0); catalysed by Glycerol-3-phosphate acyltransferase

## Proteins
Glycerol-3-phosphate dehydrogenase [NAD(+)], cytoplasmic (GPD1, P21695); 1-Acyl-sn-glycerol-3-phosphate acyltransferase epsilon (AGPAT5, Q9NUQ2); Phosphatidate cytidylyltransferase 2 (CDS2, O95674); CDP-diacylglycerol--glycerol-3-phosphate 3-phosphatidyltransferase, mitochondrial (PGS1, Q32NB8); Phosphatidylglycerophosphatase and protein-tyrosine phosphatase 1 (PTPMT1, Q8WUK0); Cardiolipin synthase (CRLS1, Q9UJA2); Glycerol-3-phosphate acyltransferase

## Genes in the diagram
GPAM

## Metabolites
CDP-DG(a-21:0/i-24:0); CDP-DG(i-15:0/i-20:0); Coenzyme A; Cytidine monophosphate; Cytidine triphosphate; Dihydroxyacetone phosphate; Glycerol 3-phosphate; Hydrogen Ion; Isoeicosanoyl-CoA; Isopentadecanoyl-CoA; LysoPA(i-15:0/0:0); NAD; NADH; PG(16:0/16:0); Phosphate; Pyrophosphate; Water

## References
PMID 16678169, PMID 21173190, PMID 22409430